lane122s000535_bin.1.p (franciscozorrilla/soil_auxo): Carbohydrates and related molecules
Organism: an organism or community that the file does not name
6 reactions and 5 genes.
The model file names no subsystems; reactions are grouped by the subsystem or pathway that their identifiers have in BiGG, VMH, KEGG or MetaCyc, so a group may be only a fragment of its pathway.

reaction | equation | compartment | EC | gene rule | PMID
Aldehyde dehydrogenase  propanal  NAD | H2O + Nicotinamide adenine dinucleotide + Propanal → 2 H+ + Nicotinamide adenine dinucleotide - reduced + Propionate (n-C3:0) | cytosol | - | NODE_21_length_48299_cov_138_344780_33 | -
Aldehyde dehydrogenase  aminoacetaldehyde  NAD | Aminoacetaldehyde C2H5NO + H2O + Nicotinamide adenine dinucleotide → Glycine + 2 H+ + Nicotinamide adenine dinucleotide - reduced | cytosol | - | NODE_21_length_48299_cov_138_344780_33 | -
Aldehyde dehydrogenase  hexanal  NAD | H2O + Hexanal + Nicotinamide adenine dinucleotide → 2 H+ + Hexanoate (n-C6:0) + Nicotinamide adenine dinucleotide - reduced | cytosol | 1.2.1.3, 1.2.1.36, 1.2.1.48, 1.2.1.5 | NODE_21_length_48299_cov_138_344780_33 | -
Arabinose reductase | L-Arabinose + H+ + Nicotinamide adenine dinucleotide phosphate - reduced ⇌ L Arabinitol + Nicotinamide adenine dinucleotide phosphate | cytosol | 1.1.1.2, 1.1.1.21 | NODE_13_length_119943_cov_145_976916_109 or NODE_6_length_274080_cov_153_926026_83 | -
FORAMD | Formamide + H2O → Formate + Ammonium | cytosol | 3.5.1.49 | NODE_5_length_314516_cov_158_740885_127 | -
Inositol catabolic reactions  lumped | 2-Inosose + ATP → ADP + Dihydroxyacetone phosphate + 2 H+ + Malonate semialdehyde | cytosol | - | NODE_9_length_171727_cov_142_625313_6 | -

Genes: NODE_21_length_48299_cov_138_344780_33, NODE_13_length_119943_cov_145_976916_109, NODE_6_length_274080_cov_153_926026_83, NODE_5_length_314516_cov_158_740885_127, NODE_9_length_171727_cov_142_625313_6